Cell Envelope Biosynthesis in Clostridium chauvoei JF4335
Subsystem of EMBL GEMs Clostridium chauvoei JF4335, a genome-scale metabolic model of Clostridium chauvoei JF4335. It holds 98 reactions and 31 genes.
The model file names no subsystems; reactions are grouped by the subsystem or pathway that their identifiers have in BiGG, VMH, KEGG or MetaCyc, so a group may be only a fragment of its pathway.

- Acetoacetyl-ACP + H+ + NADPH <-> (3R)-3-Hydroxyacyl-[acyl-carrier protein] + NADP+ in the cytosol. 3-oxoacyl-[acyl-carrier-protein] reductase (n-C4:0) (EC 1.1.1.100), encoded by fabG or ymfI.
- (3R)-3-Hydroxyacyl-[acyl-carrier protein] -> But-2-enoyl-[acyl-carrier protein] + H2O in the cytosol. 3-hydroxyacyl-[acyl-carrier-protein] dehydratase (n-C4:0) (EC 4.2.1.58), encoded by fabZ.
- But-2-enoyl-[acyl-carrier protein] + H+ + NADH -> Butyryl-ACP (n-C4:0ACP) + NAD+ in the cytosol. Enoyl-[acyl-carrier-protein] reductase (NADH) (n-C4:0) (EC 2.3.1.-), encoded by WP_079481293.1.
- Butyryl-ACP (n-C4:0ACP) + H+ + Malonyl-[acyl-carrier protein] -> 3-Oxohexanoyl-[acyl-carrier protein] + Acyl carrier protein + CO2 in the cytosol. 3-oxoacyl-[acyl-carrier-protein] synthase (n-C6:0) (EC 2.3.1.86), encoded by fabF.
- 3-Oxohexanoyl-[acyl-carrier protein] + H+ + NADPH <-> (R)-3-Hydroxyhexanoyl-[acyl-carrier protein] + NADP+ in the cytosol. 3-oxoacyl-[acyl-carrier-protein] reductase (n-C6:0) (EC 2.3.1.86), encoded by fabG or ymfI.
- (R)-3-Hydroxyhexanoyl-[acyl-carrier protein] -> H2O + Trans-Hex-2-enoyl-[acyl-carrier protein] in the cytosol. 3-hydroxyacyl-[acyl-carrier-protein] dehydratase (n-C6:0) (EC 4.2.1.59), encoded by fabZ.
- H+ + NADH + Trans-Hex-2-enoyl-[acyl-carrier protein] -> Hexanoyl-ACP (n-C6:0ACP) + NAD+ in the cytosol. Enoyl-[acyl-carrier-protein] reductase (NADH) (n-C6:0) (EC 2.3.1.-), encoded by WP_079481293.1.
- H+ + Hexanoyl-ACP (n-C6:0ACP) + Malonyl-[acyl-carrier protein] -> 3-Oxooctanoyl-[acyl-carrier protein] + Acyl carrier protein + CO2 in the cytosol. 3-oxoacyl-[acyl-carrier-protein] synthase (n-C8:0) (EC 2.3.1.86), encoded by fabF.
- 3-Oxooctanoyl-[acyl-carrier protein] + H+ + NADPH <-> (R)-3-Hydroxyoctanoyl-[acyl-carrier protein] + NADP+ in the cytosol. 3-oxoacyl-[acyl-carrier-protein] reductase (n-C8:0) (EC 2.3.1.86), encoded by fabG or ymfI.
- (R)-3-Hydroxyoctanoyl-[acyl-carrier protein] -> H2O + Trans-Oct-2-enoyl-[acyl-carrier protein] in the cytosol. 3-hydroxyacyl-[acyl-carrier-protein] dehydratase (n-C8:0) (EC 4.2.1.59), encoded by fabZ.
- H+ + NADH + Trans-Oct-2-enoyl-[acyl-carrier protein] -> NAD+ + Octanoyl-ACP (n-C8:0ACP) in the cytosol. Enoyl-[acyl-carrier-protein] reductase (NADH) (n-C8:0) (EC 2.3.1.-), encoded by WP_079481293.1.
- H+ + Malonyl-[acyl-carrier protein] + Octanoyl-ACP (n-C8:0ACP) -> 3-Oxodecanoyl-[acyl-carrier protein] + Acyl carrier protein + CO2 in the cytosol. 3-oxoacyl-[acyl-carrier-protein] synthase (n-C10:0) (EC 2.3.1.86), encoded by fabF.
- 3-Oxodecanoyl-[acyl-carrier protein] + H+ + NADPH <-> (R)-3-Hydroxydecanoyl-[acyl-carrier protein] + NADP+ in the cytosol. 3-oxoacyl-[acyl-carrier-protein] reductase (n-C10:0) (EC 2.3.1.86), encoded by fabG or ymfI.
- (R)-3-Hydroxydecanoyl-[acyl-carrier protein] -> H2O + Trans-Dec-2-enoyl-[acyl-carrier protein] in the cytosol. 3-hydroxyacyl-[acyl-carrier-protein] dehydratase (n-C10:0) (EC 4.2.1.59), encoded by fabZ.
- H+ + NADH + Trans-Dec-2-enoyl-[acyl-carrier protein] -> Decanoyl-ACP (n-C10:0ACP) + NAD+ in the cytosol. Enoyl-[acyl-carrier-protein] reductase (NADH) (n-C10:0) (EC 2.3.1.-), encoded by WP_079481293.1.
- Decanoyl-ACP (n-C10:0ACP) + H+ + Malonyl-[acyl-carrier protein] -> 3-Oxododecanoyl-[acyl-carrier protein] + Acyl carrier protein + CO2 in the cytosol. 3-oxoacyl-[acyl-carrier-protein] synthase (n-C12:0) (EC 2.3.1.86), encoded by fabF.
- 3-Oxododecanoyl-[acyl-carrier protein] + H+ + NADPH <-> (R)-3-Hydroxydodecanoyl-[acyl-carrier protein] + NADP+ in the cytosol. 3-oxoacyl-[acyl-carrier-protein] reductase (n-C12:0) (EC 2.3.1.86), encoded by fabG or ymfI.
- (R)-3-Hydroxydodecanoyl-[acyl-carrier protein] -> H2O + Trans-Dodec-2-enoyl-[acyl-carrier protein] in the cytosol. 3-hydroxyacyl-[acyl-carrier-protein] dehydratase (n-C12:0) (EC 4.2.1.59), encoded by fabZ.
- H+ + NADH + Trans-Dodec-2-enoyl-[acyl-carrier protein] -> Dodecanoyl-ACP (n-C12:0ACP) + NAD+ in the cytosol. Enoyl-[acyl-carrier-protein] reductase (NADH) (n-C12:0) (EC 2.3.1.-), encoded by WP_079481293.1.
- Dodecanoyl-ACP (n-C12:0ACP) + H+ + Malonyl-[acyl-carrier protein] -> 3-Oxotetradecanoyl-[acyl-carrier protein] + Acyl carrier protein + CO2 in the cytosol. 3-oxoacyl-[acyl-carrier-protein] synthase (n-C14:0) (EC 2.3.1.86), encoded by fabF.
- 3-Oxotetradecanoyl-[acyl-carrier protein] + H+ + NADPH <-> (R)-3-Hydroxytetradecanoyl-[acyl-carrier protein] + NADP+ in the cytosol. 3-oxoacyl-[acyl-carrier-protein] reductase (n-C14:0) (EC 2.3.1.86), encoded by fabG or ymfI.
- (R)-3-Hydroxytetradecanoyl-[acyl-carrier protein] -> H2O + Trans-Tetradec-2-enoyl-[acyl-carrier protein] in the cytosol. 3-hydroxyacyl-[acyl-carrier-protein] dehydratase (n-C14:0) (EC 4.2.1.59), encoded by fabZ.
- H+ + NADH + Trans-Tetradec-2-enoyl-[acyl-carrier protein] -> Myristoyl-ACP (n-C14:0ACP) + NAD+ in the cytosol. Enoyl-[acyl-carrier-protein] reductase (NADH) (n-C14:0) (EC 2.3.1.-), encoded by WP_079481293.1.
- H+ + Malonyl-[acyl-carrier protein] + Myristoyl-ACP (n-C14:0ACP) -> 3-Oxohexadecanoyl-[acyl-carrier protein] + Acyl carrier protein + CO2 in the cytosol. 3-oxoacyl-[acyl-carrier-protein] synthase (n-C16:0) (EC 2.3.1.86), encoded by fabF.
- 3-Oxohexadecanoyl-[acyl-carrier protein] + H+ + NADPH <-> R-3-hydroxypalmitoyl-[acyl-carrier protein] + NADP+ in the cytosol. 3-oxoacyl-[acyl-carrier-protein] reductase (n-C16:0) (EC 2.3.1.86), encoded by fabG or ymfI.
- R-3-hydroxypalmitoyl-[acyl-carrier protein] -> H2O + Trans-Hexadec-2-enoyl-[acyl-carrier protein] in the cytosol. 3-hydroxyacyl-[acyl-carrier-protein] dehydratase (n-C16:0) (EC 4.2.1.59), encoded by fabZ.
- H+ + NADH + Trans-Hexadec-2-enoyl-[acyl-carrier protein] -> NAD+ + Palmitoyl-ACP (n-C16:0ACP) in the cytosol. Enoyl-[acyl-carrier-protein] reductase (NADH) (n-C16:0) (EC 1.3.1.9), encoded by WP_079481293.1.
- H+ + Malonyl-[acyl-carrier protein] + Palmitoyl-ACP (n-C16:0ACP) -> 3-Oxooctadecanoyl-[acyl-carrier protein] + Acyl carrier protein + CO2 in the cytosol. 3-oxoacyl-[acyl-carrier-protein] synthase (n-C18:0) (EC 2.3.1.41), encoded by fabF.
- 3-Oxooctadecanoyl-[acyl-carrier protein] + H+ + NADPH <-> (R)-3-Hydroxyoctadecanoyl-[acyl-carrier protein] + NADP+ in the cytosol. 3-oxoacyl-[acyl-carrier-protein] reductase (n-C18:0) (EC 1.1.1.100), encoded by fabG or ymfI.
- (R)-3-Hydroxyoctadecanoyl-[acyl-carrier protein] -> H2O + Trans-octadec-2-enoyl-[acyl-carrier protein] in the cytosol. 3-hydroxyacyl-[acyl-carrier-protein] dehydratase (n-C18:0) (EC 4.2.1.61), encoded by fabZ.
- H+ + NADH + Trans-octadec-2-enoyl-[acyl-carrier protein] -> NAD+ + Octadecanoyl-ACP (n-C18:0ACP) in the cytosol. Enoyl-[acyl-carrier-protein] reductase (NADH) (n-C18:0) (EC 1.3.1.9), encoded by WP_079481293.1.
- Acyl carrier protein + ATP + Tetradecanoate (n-C14:0) -> AMP + Myristoyl-ACP (n-C14:0ACP) + Diphosphate in the cytosol. Acyl-[acyl-carrier-protein] synthetase (n-C14:0) (EC 6.2.1.20), no gene assigned.
- Acyl carrier protein + ATP + Hexadecanoate (n-C16:0) -> AMP + Palmitoyl-ACP (n-C16:0ACP) + Diphosphate in the cytosol. Acyl-[acyl-carrier-protein] synthetase  (n-C16:0) (EC 6.2.1.20), no gene assigned.
- Acyl carrier protein + ATP + Hexadecenoate (n-C16:1) -> AMP + Cis-hexadec-9-enoyl-[acyl-carrier protein] (n-C16:1) + Diphosphate in the cytosol. Acyl-[acyl-carrier-protein] synthetase  (n-C16:1), no gene assigned.
- H+ + Cis-hexadec-9-enoyl-[acyl-carrier protein] (n-C16:1) + Malonyl-[acyl-carrier protein] -> 3-oxo-cis-vacc-11-enoyl-[acyl-carrier protein] + Acyl carrier protein + CO2 in the cytosol. 3-oxoacyl-[acyl-carrier-protein] synthase (n-C18:1) (EC 2.3.1.179), encoded by fabF.
- 3-oxo-cis-vacc-11-enoyl-[acyl-carrier protein] + H+ + NADPH -> (R)-3-hydroxy-cis-vacc-11-enoyl-[acyl-carrier protein] + NADP+ in the cytosol. 3-oxoacyl-[acyl-carrier-protein] reductase (n-C18:1) (EC 1.1.1.100), encoded by fabG or ymfI.
- (R)-3-hydroxy-cis-vacc-11-enoyl-[acyl-carrier protein] -> H2O + Trans-3-cis-11-vacceoyl-[acyl-carrier protein] in the cytosol. 3-hydroxyacyl-[acyl-carrier-protein] dehydratase (n-C18:1) (EC 4.2.1.61), encoded by fabZ.
- H+ + NADH + Trans-3-cis-11-vacceoyl-[acyl-carrier protein] -> NAD+ + Cis-octadec-11-enoyl-[acyl-carrier protein] (n-C18:1) in the cytosol. Enoyl-[acyl-carrier-protein] reductase (NADH) (n-C18:1) (EC 1.3.1.9), encoded by WP_079481293.1.
- Acyl carrier protein + ATP + Octadecenoate (n-C18:1) -> AMP + Cis-octadec-11-enoyl-[acyl-carrier protein] (n-C18:1) + Diphosphate in the cytosol. Acyl-[acyl-carrier-protein] synthetase  (n-C18:1), no gene assigned.
- Acyl carrier protein + ATP + Octadecanoate (n-C18:0) -> AMP + Octadecanoyl-ACP (n-C18:0ACP) + Diphosphate in the cytosol. Acyl-[acyl-carrier-protein] synthetase  (n-C18:0) (EC 6.2.1.20), no gene assigned.
- Acyl carrier protein + ATP + Dodecanoate (n-C12:0) -> AMP + Dodecanoyl-ACP (n-C12:0ACP) + Diphosphate in the cytosol. Acyl-[acyl-carrier-protein] synthetase  (n-C12:0) (EC 6.2.1.), no gene assigned.
- Trans-Dec-2-enoyl-[acyl-carrier protein] <-> Cis-dec-3-enoyl-[acyl-carrier protein] (n-C10:1) in the cytosol. Trans-2-decenoyl-ACP isomerase, no gene assigned.
- Cis-dec-3-enoyl-[acyl-carrier protein] (n-C10:1) + H+ + Malonyl-[acyl-carrier protein] -> 3-oxo-cis-dodec-5-enoyl-[acyl-carrier protein] + Acyl carrier protein + CO2 in the cytosol. 3-oxoacyl-[acyl-carrier-protein] synthase (n-C12:1) (EC 2.3.1.41), encoded by fabF.
- 3-oxo-cis-dodec-5-enoyl-[acyl-carrier protein] + H+ + NADPH -> (R)-3-hydroxy-cis-dodec-5-enoyl-[acyl-carrier protein] + NADP+ in the cytosol. 3-oxoacyl-[acyl-carrier-protein] reductase (n-C12:1) (EC 1.1.1.100), encoded by fabG or ymfI.
- (R)-3-hydroxy-cis-dodec-5-enoyl-[acyl-carrier protein] -> H2O + Trans-3-cis-5-dodecenoyl-[acyl-carrier protein] in the cytosol. 3-hydroxyacyl-[acyl-carrier-protein] dehydratase (n-C12:1) (EC 4.2.1.61), encoded by fabZ.
- H+ + NADH + Trans-3-cis-5-dodecenoyl-[acyl-carrier protein] -> Cis-dodec-5-enoyl-[acyl-carrier protein] (n-C12:1) + NAD+ in the cytosol. Enoyl-[acyl-carrier-protein] reductase (NADH) (n-C12:1) (EC 1.3.1.9), encoded by WP_079481293.1.
- Cis-dodec-5-enoyl-[acyl-carrier protein] (n-C12:1) + H+ + Malonyl-[acyl-carrier protein] -> 3-oxo-cis-myristol-7-eoyl-[acyl-carrier protein] + Acyl carrier protein + CO2 in the cytosol. 3-oxoacyl-[acyl-carrier-protein] synthase (n-C14:1) (EC 2.3.1.41), encoded by fabF.
- 3-oxo-cis-myristol-7-eoyl-[acyl-carrier protein] + H+ + NADPH -> (R)-3-hydroxy-cis-myristol-7-eoyl-[acyl-carrier protein] + NADP+ in the cytosol. 3-oxoacyl-[acyl-carrier-protein] reductase (n-C14:1) (EC 1.1.1.100), encoded by fabG or ymfI.
- (R)-3-hydroxy-cis-myristol-7-eoyl-[acyl-carrier protein] -> H2O + Trans-3-cis-7-myristoleoyl-[acyl-carrier protein] in the cytosol. 3-hydroxyacyl-[acyl-carrier-protein] dehydratase (n-C14:1) (EC 4.2.1.61), encoded by fabZ.
- H+ + NADH + Trans-3-cis-7-myristoleoyl-[acyl-carrier protein] -> NAD+ + Cis-tetradec-7-enoyl-[acyl-carrier protein] (n-C14:1) in the cytosol. Enoyl-[acyl-carrier-protein] reductase (NADH) (n-C14:1) (EC 1.3.1.9), encoded by WP_079481293.1.
- H+ + Malonyl-[acyl-carrier protein] + Cis-tetradec-7-enoyl-[acyl-carrier protein] (n-C14:1) -> 3-oxo-cis-palm-9-eoyl-[acyl-carrier protein] + Acyl carrier protein + CO2 in the cytosol. 3-oxoacyl-[acyl-carrier-protein] synthase (n-C16:1) (EC 2.3.1.41), encoded by fabF.
- 3-oxo-cis-palm-9-eoyl-[acyl-carrier protein] + H+ + NADPH -> (R)-3-hydroxy-cis-palm-9-eoyl-[acyl-carrier protein] + NADP+ in the cytosol. 3-oxoacyl-[acyl-carrier-protein] reductase (n-C16:1) (EC 1.1.1.100), encoded by fabG or ymfI.
- (R)-3-hydroxy-cis-palm-9-eoyl-[acyl-carrier protein] -> H2O + Trans-3-cis-9-palmitoleoyl-[acyl-carrier protein] in the cytosol. 3-hydroxyacyl-[acyl-carrier-protein] dehydratase (n-C16:1) (EC 4.2.1.61), encoded by fabZ.
- H+ + NADH + Trans-3-cis-9-palmitoleoyl-[acyl-carrier protein] -> Cis-hexadec-9-enoyl-[acyl-carrier protein] (n-C16:1) + NAD+ in the cytosol. Enoyl-[acyl-carrier-protein] reductase (NADH) (n-C16:1) (EC 1.3.1.9), encoded by WP_079481293.1.
- 2 D-Alanine + ATP <-> ADP + D-Alanyl-D-alanine + H+ + Phosphate in the cytosol. D-alanine-D-alanine ligase (reversible) (EC 6.3.2.4), encoded by BTM20_RS11415.
- D-Alanyl-D-alanine + ATP + UDP-N-acetylmuramoyl-L-alanyl-D-gamma-glutamyl-meso-2,6-diaminopimelate -> ADP + H+ + Phosphate + UDP-N-acetylmuramoyl-L-alanyl-D-glutamyl-meso-2,6-diaminopimeloyl-D-alanyl-D-alanine in the cytosol. UDP-N-acetylmuramoyl-L-alanyl-D-glutamyl-meso-2,6-diaminopimeloyl-D-alanyl-D-alanine synthetase (EC 6.3.2.10), encoded by BTM20_RS08220.
- Undecaprenyl phosphate + UDP-N-acetylmuramoyl-L-alanyl-D-glutamyl-meso-2,6-diaminopimeloyl-D-alanyl-D-alanine -> Undecaprenyl-diphospho-N-acetylmuramoyl-L-alanyl-D-glutamyl-meso-2,6-diaminopimeloyl-D-alanyl-D-alanine + UMP in the cytosol. Phospho-N-acetylmuramoyl-pentapeptide-transferase (meso-2,6-diaminopimelate) (EC 2.7.8.13), encoded by mraY.
- UDP-N-acetyl-D-glucosamine + Undecaprenyl-diphospho-N-acetylmuramoyl-L-alanyl-D-glutamyl-meso-2,6-diaminopimeloyl-D-alanyl-D-alanine -> H+ + Undecaprenyl-diphospho-N-acetylmuramoyl-(N-acetylglucosamine)-L-ala-D-glu-meso-2,6-diaminopimeloyl-D-ala-D-ala + UDP in the cytosol. UDP-N-acetylglucosamine-N-acetylmuramyl-(pentapeptide)pyrophosphoryl-undecaprenol N-acetylglucosamine transferase (EC 2.4.1.227), encoded by BTM20_RS12175 or BTM20_RS04845.
- Undecaprenyl-diphospho-N-acetylmuramoyl-(N-acetylglucosamine)-L-ala-D-glu-meso-2,6-diaminopimeloyl-D-ala-D-ala [cytosol] <-> Undecaprenyl-diphospho-N-acetylmuramoyl-(N-acetylglucosamine)-L-ala-D-glu-meso-2,6-diaminopimeloyl-D-ala-D-ala [extracellular space]. PBP substrate translocator, encoded by BTM20_RS08200.
- Two linked disacharide pentapeptide murein units (uncrosslinked, middle of chain) + Undecaprenyl-diphospho-N-acetylmuramoyl-(N-acetylglucosamine)-L-ala-D-glu-meso-2,6-diaminopimeloyl-D-ala-D-ala -> H+ + Three linked disacharide pentapeptide murein units (uncrosslinked, middle of chain) + Undecaprenyl diphosphate in the extracellular space. Murein polymerizing transglycosylase 2 (three linked units), encoded by BTM20_RS09055.
- Three linked disacharide pentapeptide murein units (uncrosslinked, middle of chain) -> 2 D-Alanine + Three disacharide linked murein units (pentapeptide crosslinked tetrapeptide (A2pm->D-ala) tetrapeptide corsslinked tetrapeptide (A2pm->D-ala)) (middle of chain) in the extracellular space. Murein crosslinking transpeptidase 1A:(A2pm->D-ala) (periplasm), encoded by BTM20_RS09055 or BTM20_RS06200.
- H2O + Three disacharide linked murein units (pentapeptide crosslinked tetrapeptide (A2pm->D-ala) tetrapeptide corsslinked tetrapeptide (A2pm->D-ala)) (middle of chain) -> D-Alanine + Three disacharide linked murein units (tetrapeptide crosslinked tetrapeptide (A2pm->D-ala) & tetrapeptide corsslinked tetrapeptide (A2pm->D-ala)) (middle of chain) in the extracellular space. Murein D,D-carboxypeptidase (murein5px4px4p) (periplasm) (EC 3.4.16.4), encoded by BTM20_RS07905 or WP_079481387.1.
- H2O + Undecaprenyl diphosphate -> H+ + Phosphate + Undecaprenyl phosphate in the extracellular space. Undecaprenyl-diphosphatase (periplasm), encoded by BTM20_RS09115.
- 2 Undecaprenyl-diphospho-N-acetylmuramoyl-(N-acetylglucosamine)-L-ala-D-glu-meso-2,6-diaminopimeloyl-D-ala-D-ala -> 2 H+ + Two linked disacharide pentapeptide murein units (uncrosslinked, middle of chain) + 2 Undecaprenyl diphosphate in the extracellular space. Murein polymerizing transglycosylase, encoded by BTM20_RS09055.
- Two linked disacharide pentapeptide murein units (uncrosslinked, middle of chain) -> D-Alanine + Two disacharide linked murein units, pentapeptide crosslinked tetrapeptide (A2pm->D-ala) (middle of chain) in the extracellular space. Murein crosslinking transpeptidase 1A:(A2pm->D-ala) (periplasm), encoded by BTM20_RS09055 or BTM20_RS06200.
- H2O + Two disacharide linked murein units, pentapeptide crosslinked tetrapeptide (A2pm->D-ala) (middle of chain) -> D-Alanine + Two disacharide linked murein units, tetrapeptide corsslinked tetrapeptide (A2pm->D-ala) (middle of chain) in the extracellular space. Murein D,D-carboxypeptidase (murein5px4p) (periplasm) (EC 3.4.16.4), encoded by BTM20_RS07905 or WP_079481387.1.
- Two linked disacharide pentapeptide murein units (uncrosslinked, middle of chain) -> D-Alanyl-D-alanine + Two disacharide linked murein units, pentapeptide corsslinked tripeptide (A2pm->A2pm) (middle of chain) in the extracellular space. Murein crosslinking transpeptidase 1B:(A2pm->A2pm) (periplasm), encoded by BTM20_RS09055.
- H2O + Two linked disacharide pentapeptide murein units (uncrosslinked, middle of chain) -> D-Alanine + Two linked disacharide pentapeptide and tetrapeptide murein units (uncrosslinked, middle of chain) in the extracellular space. Murein D,D-carboxypeptidase (murein5p5p) (periplasm) (EC 3.4.16.4), encoded by BTM20_RS07905 or WP_079481387.1.
- H2O + Two linked disacharide pentapeptide and tetrapeptide murein units (uncrosslinked, middle of chain) -> D-Alanine + Two linked disacharide tetrapeptide murein units (uncrosslinked, middle of chain) in the extracellular space. Murein D,D-carboxypeptidase (murein5p4p) (periplasm) (EC 3.4.16.4), encoded by BTM20_RS07905 or WP_079481387.1.
- ATP [cytosol] + CoA [cytosol] + H+ [periplasm] + Tetradecenoate (n-C14:1) [periplasm] -> AMP [cytosol] + H+ [cytosol] + Diphosphate [cytosol] + Tetradecenoyl-CoA (n-C14:1CoA) [cytosol]. Fatty-acid-CoA ligase (tetradecenoate transport via vectoral Co-A coupling), no gene assigned.
- H2O + Tetradecenoyl-CoA (n-C14:1CoA) -> CoA + H+ + Tetradecenoate (n-C14:1) in the cytosol. Fatty-acid-CoA thioesterase (tetradecenoate), no gene assigned.
- ATP [cytosol] + CoA [cytosol] + H+ [periplasm] + Hexadecenoate (n-C16:1) [periplasm] -> AMP [cytosol] + H+ [cytosol] + Hexadecenoyl-CoA (n-C16:1CoA) [cytosol] + Diphosphate [cytosol]. Fatty-acid-CoA ligase (hexadecenoate transport via vectoral Co-A coupling), no gene assigned.
- H2O + Hexadecenoyl-CoA (n-C16:1CoA) -> CoA + H+ + Hexadecenoate (n-C16:1) in the cytosol. Fatty-acid-CoA thioesterase (hexadecenoate), no gene assigned.
- ATP [cytosol] + CoA [cytosol] + H+ [periplasm] + Octadecenoate (n-C18:1) [periplasm] -> AMP [cytosol] + H+ [cytosol] + Octadecenoyl-CoA (n-C18:1CoA) [cytosol] + Diphosphate [cytosol]. Fatty-acid-CoA ligase (octadecenoate transport via vectoral Co-A coupling), no gene assigned.
- Acetyl-CoA + D-Glucosamine 1-phosphate -> N-Acetyl-D-glucosamine 1-phosphate + CoA + H+ in the cytosol. Glucosamine-1-phosphate N-acetyltransferase (EC 2.3.1.157), encoded by BTM20_RS03190 or glmU.
- N-Acetyl-D-glucosamine 1-phosphate + H+ + UTP -> Diphosphate + UDP-N-acetyl-D-glucosamine in the cytosol. UDP-N-acetylglucosamine diphosphorylase (EC 2.7.7.23), encoded by BTM20_RS03190 or glmU.
- Phosphoenolpyruvate + UDP-N-acetyl-D-glucosamine -> Phosphate + UDP-N-acetyl-3-O-(1-carboxyvinyl)-D-glucosamine in the cytosol. UDP-N-acetylglucosamine 1-carboxyvinyltransferase (EC 2.5.1.7), encoded by murA or BTM20_RS13215.
- H+ + NADPH + UDP-N-acetyl-3-O-(1-carboxyvinyl)-D-glucosamine -> NADP+ + UDP-N-acetylmuramate in the cytosol. UDP-N-acetylenolpyruvoylglucosamine reductase (EC 1.3.1.98), encoded by murB.
- L-Alanine + ATP + UDP-N-acetylmuramate -> ADP + H+ + Phosphate + UDP-N-acetylmuramoyl-L-alanine in the cytosol. UDP-N-acetylmuramoyl-L-alanine synthetase (EC 6.3.2.8), encoded by murC.
- ATP + D-Glutamate + UDP-N-acetylmuramoyl-L-alanine -> ADP + H+ + Phosphate + UDP-N-acetylmuramoyl-L-alanyl-D-glutamate in the cytosol. UDP-N-acetylmuramoyl-L-alanyl-D-glutamate synthetase (EC 6.3.2.9), encoded by murD.
- Meso-2,6-Diaminoheptanedioate + ATP + UDP-N-acetylmuramoyl-L-alanyl-D-glutamate -> ADP + H+ + Phosphate + UDP-N-acetylmuramoyl-L-alanyl-D-gamma-glutamyl-meso-2,6-diaminopimelate in the cytosol. UDP-N-acetylmuramoyl-L-alanyl-D-glutamyl-meso-2,6-diaminopimelate synthetase (EC 6.3.2.13), encoded by BTM20_RS08225 or BTM20_RS09415.
- CTP + D-Glucose 1-phosphate + H+ <-> Diphosphate + CDP-glucose in the cytosol. Alpha-D-glucose cytidylyltransferase (EC 2.7.7.33), no gene assigned.
- CDP-glucose -> H2O + CDP-4-dehydro-6-deoxy-D-glucose in the cytosol. CDP glucose 4 6 dehydratase (EC 4.2.1.45), no gene assigned.
- H+ + NADH + CDP-4-dehydro-6-deoxy-D-glucose -> H2O + NAD+ + CDP-4-dehydro-3-6-dideoxy-D-glucose in the cytosol. CDP 4 dehydro 6 deoxyglucose reductase, no gene assigned.
- H+ + NADH + CDP-4-dehydro-3-6-dideoxy-D-glucose -> NAD+ + CDP-abequose in the cytosol. CDP abequose synthase, no gene assigned.
- DTTP + D-Glucose 1-phosphate + H+ -> DTDPglucose + Diphosphate in the cytosol. Glucose-1-phosphate thymidylyltransferase (EC 2.7.7.24), no gene assigned.
- DTDPglucose -> DTDP-4-dehydro-6-deoxy-D-glucose + H2O in the cytosol. DTDPglucose 4,6-dehydratase (EC 4.2.1.46), no gene assigned.
- DTDP-4-dehydro-6-deoxy-D-glucose -> DTDP-4-dehydro-6-deoxy-L-mannose in the cytosol. DTDP-4-dehydrorhamnose 3,5-epimerase (EC 5.1.3.13), encoded by BTM20_RS02035.
- DTDP-4-dehydro-6-deoxy-L-mannose + H+ + NADPH -> DTDP-L-rhamnose + NADP+ in the cytosol. DTDP-4-dehydrorhamnose reductase (EC 1.1.1.133), no gene assigned.
- D-Glucose 1-phosphate + H+ + UTP -> Diphosphate + UDPglucose in the cytosol. UTP-glucose-1-phosphate uridylyltransferase (irreversible) (EC 2.7.7.9), encoded by galU or BTM20_RS03190 or galU.
- D-Fructose 6-phosphate + L-Glutamine -> D-Glucosamine 6-phosphate + L-Glutamate in the cytosol. Glutamine-fructose-6-phosphate transaminase (EC 2.6.1.16), encoded by glmS.
- D-Glucosamine 1-phosphate <-> D-Glucosamine 6-phosphate in the cytosol. Phosphoglucosamine mutase (EC 5.4.2.10), encoded by glmM.
- D-Glutamate <-> L-Glutamate in the cytosol. Glutamate racemase (EC 5.1.1.3), encoded by murI.
- H2O + Two linked disacharide pentapeptide and tripeptide murein units (uncrosslinked, middle of chain) -> D-Alanine + Two linked disacharide tetrapeptide and tripeptide murein units (uncrosslinked, middle of chain) in the extracellular space. Murein D,D-carboxypeptidase (murein5p3p) (periplasm) (EC 3.4.16.4), encoded by BTM20_RS07905 or WP_079481387.1.
- Acetyl-CoA + Undecaprenyl diphosphate galactose-rhamnose-mannose-abequose -> CoA + Undecaprenyl diphosphate galactose-rhamnose-mannose-abequose-acetyl in the cytosol. O-antigen Acetyl-Transferase, no gene assigned.
- H2O + Undecaprenyl diphosphate -> H+ + Phosphate + Undecaprenyl phosphate in the cytosol. Undecaprenyl-diphosphatase, encoded by BTM20_RS09115.
- GDP-D-mannose + H2O -> GMP + 2 H+ + D-Mannose 1-phosphate in the cytosol. GDP-mannose phyrophosphatase (EC 3.6.1.21), no gene assigned.
- GDP + H+ + D-Mannose 1-phosphate -> GDP-D-mannose + Phosphate in the cytosol. Mannose-1-phosphate guanylyltransferase (GDP) (EC 2.7.7.22), encoded by BTM20_RS12730.

Genes: fabZ, fabG, ymfI, fabF, BTM20_RS11415, WP_079481293.1, BTM20_RS03190, glmU, galU, glmS, murI, BTM20_RS12730, BTM20_RS09055, BTM20_RS06200, BTM20_RS07905, WP_079481387.1, mraY, glmM, BTM20_RS02035, BTM20_RS08225, BTM20_RS09415, BTM20_RS08200, murA, BTM20_RS13215, BTM20_RS12175, BTM20_RS04845, murD, murC, murB, BTM20_RS09115, BTM20_RS08220